Pathway: Metabolic pathways - Haloferax gibbonsii (part 2 of 6)
KEGG pathway hgi01100
Organism: Haloferax gibbonsii (Prokaryotes > Archaea > Methanobacteriota > Haloferax)
Genes are placed on KEGG's reference pathway by orthology. The organism may not use every step.
Only part of this genome's gene assignments is listed here.

Thiamine biosynthesis, archaea, AIR (+ NAD+) => TMP/TPP (module M00896, complete in this genome)
3) New starting compound: Aminoimidazole ribotide <=> 4-Amino-2-methyl-5-(phosphooxymethyl)pyrimidine. Aminoimidazole ribotide + S-Adenosyl-L-methionine <=> 4-Amino-2-methyl-5-(phosphooxymethyl)pyrimidine + 5'-Deoxyadenosine + L-Methionine + Formate + CO (R03472, EC 4.1.99.17). Catalysed by phosphomethylpyrimidine synthase: ABY42_09990.
4) 4-Amino-2-methyl-5-(phosphooxymethyl)pyrimidine <=> 4-Amino-5-hydroxymethyl-2-methylpyrimidine diphosphate. ATP + 4-Amino-2-methyl-5-(phosphooxymethyl)pyrimidine <=> ADP + 4-Amino-5-hydroxymethyl-2-methylpyrimidine diphosphate (R04509, EC 2.7.4.7). Catalysed by hydroxymethylpyrimidine kinase / phosphomethylpyrimidine kinase / thiamine-phosphate diphosphorylase: ABY42_13360.
5) 4-Amino-5-hydroxymethyl-2-methylpyrimidine diphosphate + 2-(2-Carboxy-4-methylthiazol-5-yl)ethyl phosphate <=> Thiamin monophosphate. 4-Amino-5-hydroxymethyl-2-methylpyrimidine diphosphate + 2-(2-Carboxy-4-methylthiazol-5-yl)ethyl phosphate <=> Thiamin monophosphate + Diphosphate + CO2 (R10712, EC 2.5.1.3). Catalysed by thiamine-phosphate pyrophosphorylase: ABY42_13370; hydroxymethylpyrimidine kinase / phosphomethylpyrimidine kinase / thiamine-phosphate diphosphorylase: ABY42_13360.
6) Thiamin monophosphate <=> Thiamin diphosphate. ATP + Thiamin monophosphate <=> ADP + Thiamin diphosphate (R00617, EC 2.7.4.16). Catalysed by thiamine-monophosphate kinase: ABY42_08995.

Adenine ribonucleotide biosynthesis, IMP => ADP,ATP (module M00049, complete in this genome)
1) IMP <=> N6-(1,2-Dicarboxyethyl)-AMP. GTP + IMP + L-Aspartate <=> GDP + Orthophosphate + N6-(1,2-Dicarboxyethyl)-AMP (R01135, EC 6.3.4.4). Catalysed by adenylosuccinate synthase: ABY42_05520.
2) N6-(1,2-Dicarboxyethyl)-AMP <=> AMP. N6-(1,2-Dicarboxyethyl)-AMP <=> Fumarate + AMP (R01083, EC 4.3.2.2). Catalysed by adenylosuccinate lyase: ABY42_05280.
3) AMP <=> ADP. ATP + AMP <=> 2 ADP (R00127, EC 2.7.4.3). Catalysed by adenylate kinase: ABY42_12490; adenylate kinase: ABY42_06325.
4) ADP <=> ATP. ATP + NDP <=> ADP + Nucleoside triphosphate (R00331, EC 2.7.4.6). Catalysed by nucleoside-diphosphate kinase: ABY42_13720.

Histidine degradation, histidine => N-formiminoglutamate => glutamate (module M00045, complete in this genome)
1) L-Histidine <=> Urocanate. L-Histidine <=> Urocanate + Ammonia (R01168, EC 4.3.1.3). Catalysed by histidine ammonia-lyase: ABY42_17610.
2) Urocanate <=> 4-Imidazolone-5-propanoate. 4-Imidazolone-5-propanoate <=> Urocanate + H2O (R02914, EC 4.2.1.49). Catalysed by urocanate hydratase: ABY42_17625.
3) 4-Imidazolone-5-propanoate <=> N-Formimino-L-glutamate. 4-Imidazolone-5-propanoate + H2O <=> N-Formimino-L-glutamate (R02288, EC 3.5.2.7). Catalysed by imidazolonepropionase: ABY42_17615.
4) N-Formimino-L-glutamate <=> N-Formyl-L-glutamate. Reaction R02286.
5) N-Formyl-L-glutamate <=> L-Glutamate. Reaction R00525.
  Alternative to steps 4-5: N-Formimino-L-glutamate <=> L-Glutamate. N-Formimino-L-glutamate + H2O <=> L-Glutamate + Formamide (R02285, EC 3.5.3.8). Catalysed by formiminoglutamase: ABY42_17620.

Isoleucine biosynthesis, pyruvate => 2-oxobutanoate (module M00535, complete in this genome)
1) Pyruvate <=> (R)-2-Methylmalate. Acetyl-CoA + Pyruvate + H2O <=> (R)-2-Methylmalate + CoA (R07399, EC 2.3.3.21). Catalysed by (R)-citramalate synthase: ABY42_03070.
2) (R)-2-Methylmalate <=> 2-Methylmaleate. (R)-2-Methylmalate <=> 2-Methylmaleate + H2O (R03896, EC 4.2.1.35). Catalysed by 3-isopropylmalate/(R)-2-methylmalate dehydratase large subunit: ABY42_07325, ABY42_17650; 3-isopropylmalate/(R)-2-methylmalate dehydratase small subunit: ABY42_07320, ABY42_17645.
3) 2-Methylmaleate <=> D-erythro-3-Methylmalate. 2-Methylmaleate + H2O <=> D-erythro-3-Methylmalate (R03898, EC 4.2.1.35). Catalysed by 3-isopropylmalate/(R)-2-methylmalate dehydratase large subunit: ABY42_07325, ABY42_17650; 3-isopropylmalate/(R)-2-methylmalate dehydratase small subunit: ABY42_07320, ABY42_17645.
4) D-erythro-3-Methylmalate <=> 2-Oxobutanoate. 2-Oxobutanoate + CO2 + NADH + H+ <=> D-erythro-3-Methylmalate + NAD+ (R00994, EC 1.1.1.85). Catalysed by 3-isopropylmalate dehydrogenase: ABY42_07315.

Glycine cleavage system (module M00621, complete in this genome)
1) Glycine + Lipoylprotein <=> [Protein]-S8-aminomethyldihydrolipoyllysine + CO2 (R03425, EC 1.4.4.2). Catalysed by glycine cleavage system P protein (glycine dehydrogenase) subunit 1: ABY42_12010; glycine cleavage system P protein (glycine dehydrogenase) subunit 2: ABY42_12005.
2) [Protein]-S8-aminomethyldihydrolipoyllysine + Tetrahydrofolate <=> Dihydrolipoylprotein + 5,10-Methylenetetrahydrofolate + Ammonia (R04125, EC 2.1.2.10). Catalysed by glycine cleavage system T protein (aminomethyltransferase): ABY42_01815, ABY42_12020.
3) Dihydrolipoylprotein <=> Lipoylprotein. Dihydrolipoylprotein + NAD+ <=> Lipoylprotein + NADH + H+ (R03815, EC 1.8.1.4). Catalysed by dihydrolipoyl dehydrogenase: ABY42_14755.
4) From the substrate of step 2: Glycine + Tetrahydrofolate <=> Ammonia + 5,10-Methylenetetrahydrofolate. Glycine + Tetrahydrofolate + NAD+ <=> 5,10-Methylenetetrahydrofolate + Ammonia + CO2 + NADH + H+ (R01221, EC 1.4.1.27). Catalysed by glycine cleavage system P protein (glycine dehydrogenase) subunit 1: ABY42_12010; glycine cleavage system P protein (glycine dehydrogenase) subunit 2: ABY42_12005; dihydrolipoyl dehydrogenase: ABY42_14755; glycine cleavage system T protein (aminomethyltransferase): ABY42_01815, ABY42_12020.

Leucine biosynthesis, 2-oxoisovalerate => 2-oxoisocaproate (module M00432, complete in this genome)
1) 3-Methyl-2-oxobutanoic acid + Acetyl-CoA <=> alpha-Isopropylmalate. alpha-Isopropylmalate + CoA <=> Acetyl-CoA + 3-Methyl-2-oxobutanoic acid + H2O (R01213, EC 2.3.3.13). Catalysed by 2-isopropylmalate synthase: ABY42_07350.
2) alpha-Isopropylmalate => (2R,3S)-3-Isopropylmalate. alpha-Isopropylmalate <=> 2-Isopropylmaleate + H2O (R03968, EC 4.2.1.33). Catalysed by 3-isopropylmalate/(R)-2-methylmalate dehydratase large subunit: ABY42_07325, ABY42_17650; 3-isopropylmalate/(R)-2-methylmalate dehydratase small subunit: ABY42_07320, ABY42_17645. Then: (2R,3S)-3-Isopropylmalate <=> 2-Isopropylmaleate + H2O (R04001, EC 4.2.1.33). Catalysed by 3-isopropylmalate/(R)-2-methylmalate dehydratase large subunit: ABY42_07325, ABY42_17650; 3-isopropylmalate/(R)-2-methylmalate dehydratase small subunit: ABY42_07320, ABY42_17645.
3) (2R,3S)-3-Isopropylmalate <=> 4-Methyl-2-oxopentanoate. (2R,3S)-3-Isopropylmalate + NAD+ <=> (2S)-2-Isopropyl-3-oxosuccinate + NADH + H+ (R04426, EC 1.1.1.85). Catalysed by 3-isopropylmalate dehydrogenase: ABY42_07315. Then: 4-Methyl-2-oxopentanoate + CO2 <=> (2S)-2-Isopropyl-3-oxosuccinate (R01652). Non-enzymatic.

Heme biosynthesis, archaea, siroheme => heme (module M00847, complete in this genome)
1) Siroheme <=> 12,18-Didecarboxysiroheme. Siroheme <=> 12,18-Didecarboxysiroheme + 2 CO2 (R12000, EC 4.1.1.111). Catalysed by siroheme decarboxylase: ABY42_11145, ABY42_11510.
2) 12,18-Didecarboxysiroheme <=> Fe-coproporphyrin III (R12001). Catalysed by Fe-coproporphyrin III synthase: ABY42_05450.
3) Fe-coproporphyrin III <=> Heme. Fe-coproporphyrin III + 2 S-Adenosyl-L-methionine <=> Heme + 2 CO2 + 2 5'-Deoxyadenosine + 2 L-Methionine (R12002, EC 1.3.98.6). Catalysed by AdoMet-dependent heme synthase: ABY42_10055. Alternatively: Fe-coproporphyrin III + 2 Hydrogen peroxide <=> Heme + 2 CO2 + 4 H2O (R11522, EC 1.3.98.5). Catalysed by hydrogen peroxide-dependent heme synthase: ABY42_09050.

UDP-GlcNAc biosynthesis, prokaryotes, Fru-6P => UDP-GlcNAc (module M00909, complete in this genome)
1) D-Fructose 6-phosphate <=> D-Glucosamine 6-phosphate. L-Glutamine + D-Fructose 6-phosphate <=> L-Glutamate + D-Glucosamine 6-phosphate (R00768, EC 2.6.1.16). Catalysed by glutamine---fructose-6-phosphate transaminase (isomerizing): ABY42_17080, ABY42_17775.
2) D-Glucosamine 6-phosphate <=> alpha-D-Glucosamine 1-phosphate. alpha-D-Glucosamine 1-phosphate <=> D-Glucosamine 6-phosphate (R02060, EC 5.4.2.10). Catalysed by phosphoglucosamine mutase: ABY42_17100, ABY42_17810, ABY42_18405.
3) alpha-D-Glucosamine 1-phosphate <=> N-Acetyl-alpha-D-glucosamine 1-phosphate. Acetyl-CoA + alpha-D-Glucosamine 1-phosphate <=> CoA + N-Acetyl-alpha-D-glucosamine 1-phosphate (R05332, EC 2.3.1.157). Catalysed by UDP-N-acetylglucosamine diphosphorylase / glucose-1-phosphate thymidylyltransferase / UDP-N-acetylgalactosamine diphosphorylase / glucosamine-1-phosphate N-acetyltransferase / galactosamine-1-phosphate N-acetyltransferase: ABY42_17090, ABY42_17735.
4) N-Acetyl-alpha-D-glucosamine 1-phosphate <=> UDP-N-acetyl-alpha-D-glucosamine. UTP + N-Acetyl-alpha-D-glucosamine 1-phosphate <=> Diphosphate + UDP-N-acetyl-alpha-D-glucosamine (R00416, EC 2.7.7.23). Catalysed by UDP-N-acetylglucosamine diphosphorylase / glucose-1-phosphate thymidylyltransferase / UDP-N-acetylgalactosamine diphosphorylase / glucosamine-1-phosphate N-acetyltransferase / galactosamine-1-phosphate N-acetyltransferase: ABY42_17090, ABY42_17735.

Thiamine salvage pathway, HMP/HET => TMP (module M00899, complete in this genome)
1) 5-(2-Hydroxyethyl)-4-methylthiazole <=> 4-Methyl-5-(2-phosphooxyethyl)thiazole. ATP + 5-(2-Hydroxyethyl)-4-methylthiazole <=> ADP + 4-Methyl-5-(2-phosphooxyethyl)thiazole (R04448, EC 2.7.1.50). Catalysed by hydroxyethylthiazole kinase: ABY42_13365.
2) New starting compound: 4-Amino-5-hydroxymethyl-2-methylpyrimidine <=> 4-Amino-2-methyl-5-(phosphooxymethyl)pyrimidine. ATP + 4-Amino-5-hydroxymethyl-2-methylpyrimidine <=> ADP + 4-Amino-2-methyl-5-(phosphooxymethyl)pyrimidine (R03471, EC 2.7.1.49). Catalysed by hydroxymethylpyrimidine kinase / phosphomethylpyrimidine kinase / thiamine-phosphate diphosphorylase: ABY42_13360.
3) 4-Amino-2-methyl-5-(phosphooxymethyl)pyrimidine <=> 4-Amino-5-hydroxymethyl-2-methylpyrimidine diphosphate. Reaction R04509 (ABY42_13360), as in step 4 of module M00896.
4) 4-Amino-5-hydroxymethyl-2-methylpyrimidine diphosphate + 4-Methyl-5-(2-phosphooxyethyl)thiazole <=> Thiamin monophosphate. 4-Amino-5-hydroxymethyl-2-methylpyrimidine diphosphate + 4-Methyl-5-(2-phosphooxyethyl)thiazole <=> Diphosphate + Thiamin monophosphate (R03223, EC 2.5.1.3). Catalysed by thiamine-phosphate pyrophosphorylase: ABY42_13370; hydroxymethylpyrimidine kinase / phosphomethylpyrimidine kinase / thiamine-phosphate diphosphorylase: ABY42_13360.

C10-C20 isoprenoid biosynthesis, bacteria (module M00364, complete in this genome)
1) Dimethylallyl diphosphate + Isopentenyl diphosphate <=> Geranyl diphosphate. Dimethylallyl diphosphate + Isopentenyl diphosphate <=> Diphosphate + Geranyl diphosphate (R01658, EC 2.5.1.1). Catalysed by geranylgeranyl diphosphate synthase, type I: ABY42_01360, ABY42_13650.
2) Geranyl diphosphate + Isopentenyl diphosphate <=> trans,trans-Farnesyl diphosphate. Geranyl diphosphate + Isopentenyl diphosphate <=> Diphosphate + trans,trans-Farnesyl diphosphate (R02003, EC 2.5.1.10). Catalysed by geranylgeranyl diphosphate synthase, type I: ABY42_01360, ABY42_13650.
3) trans,trans-Farnesyl diphosphate + Isopentenyl diphosphate <=> Geranylgeranyl diphosphate. trans,trans-Farnesyl diphosphate + Isopentenyl diphosphate <=> Diphosphate + Geranylgeranyl diphosphate (R02061, EC 2.5.1.29). Catalysed by geranylgeranyl diphosphate synthase, type I: ABY42_01360, ABY42_13650.

Proline biosynthesis, glutamate => proline (module M00015, complete in this genome)
1) L-Glutamate <=> L-Glutamyl 5-phosphate. ATP + L-Glutamate <=> ADP + L-Glutamyl 5-phosphate (R00239, EC 2.7.2.11). Catalysed by glutamate 5-kinase: ABY42_06720.
2) L-Glutamyl 5-phosphate <=> L-Glutamate 5-semialdehyde. L-Glutamate 5-semialdehyde + Orthophosphate + NADP+ <=> L-Glutamyl 5-phosphate + NADPH + H+ (R03313, EC 1.2.1.41). Catalysed by glutamate-5-semialdehyde dehydrogenase: ABY42_06715.
3) L-Glutamate 5-semialdehyde <=> (S)-1-Pyrroline-5-carboxylate. L-Glutamate 5-semialdehyde <=> (S)-1-Pyrroline-5-carboxylate + H2O (R03314). Non-enzymatic.
4) (S)-1-Pyrroline-5-carboxylate <=> L-Proline. L-Proline + NADP+ <=> (S)-1-Pyrroline-5-carboxylate + NADPH + H+ (R01251, EC 1.5.1.2). Catalysed by pyrroline-5-carboxylate reductase: ABY42_06725.

Propanoyl-CoA metabolism, propanoyl-CoA => succinyl-CoA (module M00741, complete in this genome)
1) Propanoyl-CoA <=> (S)-Methylmalonyl-CoA. ATP + Propanoyl-CoA + HCO3- <=> ADP + Orthophosphate + (S)-Methylmalonyl-CoA (R01859, EC 6.4.1.3). Catalysed by acetyl-CoA/propionyl-CoA/long-chain acyl-CoA carboxylase, biotin carboxylase, biotin carboxyl carrier protein: ABY42_12430; acetyl-CoA/propionyl-CoA carboxylase carboxyl transferase subunit: ABY42_12350; acetyl-CoA/propionyl-CoA carboxylase, PccX subunit: ABY42_12355.
2) (S)-Methylmalonyl-CoA <=> (R)-Methylmalonyl-CoA. (R)-Methylmalonyl-CoA <=> (S)-Methylmalonyl-CoA (R02765, EC 5.1.99.1). Catalysed by methylmalonyl-CoA/ethylmalonyl-CoA epimerase: ABY42_06745, ABY42_17410.
3) (R)-Methylmalonyl-CoA <=> Succinyl-CoA (R00833, EC 5.4.99.2). Catalysed by methylmalonyl-CoA mutase, N-terminal domain: ABY42_04290, ABY42_06765; methylmalonyl-CoA mutase, C-terminal domain: ABY42_03985.

Pyruvate oxidation, pyruvate => acetyl-CoA (module M00307, complete in this genome)
1) Pyruvate + Thiamin diphosphate => 2-(alpha-Hydroxyethyl)thiamine diphosphate. Pyruvate + Thiamin diphosphate <=> 2-(alpha-Hydroxyethyl)thiamine diphosphate + CO2 (R00014, EC 1.2.4.1, 2.2.1.6). Catalysed by pyruvate dehydrogenase E1 component subunit alpha: ABY42_11060, ABY42_14740; pyruvate dehydrogenase E1 component subunit beta: ABY42_14745; acetolactate synthase I/II/III large subunit: ABY42_07345, ABY42_17460; acetolactate synthase I/III small subunit: ABY42_07340.
2) 2-(alpha-Hydroxyethyl)thiamine diphosphate + Enzyme N6-(lipoyl)lysine <=> [Dihydrolipoyllysine-residue acetyltransferase] S-acetyldihydrolipoyllysine + Thiamin diphosphate (R03270, EC 1.2.4.1). Catalysed by pyruvate dehydrogenase E1 component subunit alpha: ABY42_11060, ABY42_14740; pyruvate dehydrogenase E1 component subunit beta: ABY42_14745.
3) [Dihydrolipoyllysine-residue acetyltransferase] S-acetyldihydrolipoyllysine => Acetyl-CoA + Enzyme N6-(dihydrolipoyl)lysine. Acetyl-CoA + Enzyme N6-(dihydrolipoyl)lysine <=> CoA + [Dihydrolipoyllysine-residue acetyltransferase] S-acetyldihydrolipoyllysine (R02569, EC 2.3.1.12). Catalysed by pyruvate dehydrogenase E2 component (dihydrolipoyllysine-residue acetyltransferase): ABY42_14750.
  Alternative to steps 1-3: Pyruvate <=> Acetyl-CoA. Pyruvate + CoA + NAD+ <=> Acetyl-CoA + CO2 + NADH + H+ (R00209, EC 1.2.1.104). Catalysed by pyruvate dehydrogenase E1 component subunit alpha: ABY42_11060, ABY42_14740; pyruvate dehydrogenase E1 component subunit beta: ABY42_14745; dihydrolipoyl dehydrogenase: ABY42_14755; pyruvate dehydrogenase E2 component (dihydrolipoyllysine-residue acetyltransferase): ABY42_14750. Alternatively: 2 Reduced ferredoxin + Acetyl-CoA + CO2 + 2 H+ <=> 2 Oxidized ferredoxin + Pyruvate + CoA (R01196, EC 1.2.7.1, 1.2.7.11). Catalysed by pyruvate ferredoxin oxidoreductase alpha subunit: ABY42_06380; pyruvate ferredoxin oxidoreductase beta subunit: ABY42_06375; 2-oxoglutarate/2-oxoacid ferredoxin oxidoreductase subunit alpha: ABY42_04265; 2-oxoglutarate/2-oxoacid ferredoxin oxidoreductase subunit beta: ABY42_04260.
4) Enzyme N6-(dihydrolipoyl)lysine <=> Enzyme N6-(lipoyl)lysine. Reaction R07618 (ABY42_14755), as in step 3 of module M00011.

Arginine biosynthesis, ornithine => arginine (module M00844, complete in this genome)
1) Carbamoyl phosphate + L-Ornithine <=> L-Citrulline. Carbamoyl phosphate + L-Ornithine <=> Orthophosphate + L-Citrulline (R01398, EC 2.1.3.3). Catalysed by ornithine carbamoyltransferase: ABY42_00195.
2) L-Citrulline + L-Aspartate <=> N-(L-Arginino)succinate. ATP + L-Citrulline + L-Aspartate <=> AMP + Diphosphate + N-(L-Arginino)succinate (R01954, EC 6.3.4.5). Catalysed by argininosuccinate synthase: ABY42_00235.
3) N-(L-Arginino)succinate <=> L-Arginine + Fumarate. N-(L-Arginino)succinate <=> Fumarate + L-Arginine (R01086, EC 4.3.2.1). Catalysed by argininosuccinate lyase: ABY42_00230.

Cysteine biosynthesis, serine => cysteine (module M00021, complete in this genome)
1) L-Serine <=> O-Acetyl-L-serine. L-Serine + Acetyl-CoA <=> O-Acetyl-L-serine + CoA (R00586, EC 2.3.1.30). Catalysed by serine O-acetyltransferase: ABY42_09795.
2) O-Acetyl-L-serine + Hydrogen sulfide <=> L-Cysteine. O-Acetyl-L-serine + Hydrogen sulfide <=> L-Cysteine + Acetate (R00897, EC 2.5.1.47). Catalysed by cysteine synthase: ABY42_08065.

UDP-ManNAcA biosynthesis, UDP-GlcNAc => UDP-ManNAcA (module M01014, complete in this genome)
1) UDP-N-acetyl-alpha-D-glucosamine <=> UDP-N-acetyl-D-mannosamine (R00420, EC 5.1.3.14). Catalysed by UDP-N-acetylglucosamine 2-epimerase (non-hydrolysing): ABY42_18105.
2) UDP-N-acetyl-D-mannosamine <=> UDP-N-acetyl-D-mannosaminouronate. UDP-N-acetyl-D-mannosamine + 2 NAD+ + H2O <=> UDP-N-acetyl-D-mannosaminouronate + 2 NADH + 2 H+ (R03317, EC 1.1.1.336). Catalysed by UDP-N-acetyl-D-mannosaminuronic acid dehydrogenase: ABY42_17040, ABY42_18110.

beta-Oxidation (module M00087, partly present)
1) Palmitoyl-CoA <=> trans-Hexadec-2-enoyl-CoA. Palmitoyl-CoA + FAD <=> trans-Hexadec-2-enoyl-CoA + FADH2 (R01279, EC 1.3.8.7). Catalysed by acyl-CoA dehydrogenase: ABY42_06955.
2) trans-Hexadec-2-enoyl-CoA <=> (S)-3-Hydroxyhexadecanoyl-CoA. Reaction R04738.
3) (S)-3-Hydroxyhexadecanoyl-CoA <=> 3-Oxopalmitoyl-CoA. Reaction R04737.
4) 3-Oxopalmitoyl-CoA <=> Tetradecanoyl-CoA + Acetyl-CoA. Tetradecanoyl-CoA + Acetyl-CoA <=> CoA + 3-Oxopalmitoyl-CoA (R03991, EC 2.3.1.16). Catalysed by acetyl-CoA acyltransferase: ABY42_09285.
5) Tetradecanoyl-CoA <=> trans-Tetradec-2-enoyl-CoA. Tetradecanoyl-CoA + FAD <=> trans-Tetradec-2-enoyl-CoA + FADH2 (R03990, EC 1.3.8.7). Catalysed by acyl-CoA dehydrogenase: ABY42_06955.
6) trans-Tetradec-2-enoyl-CoA <=> (S)-3-Hydroxytetradecanoyl-CoA. Reaction R04740.
7) (S)-3-Hydroxytetradecanoyl-CoA <=> 3-Oxotetradecanoyl-CoA. Reaction R04739.
8) 3-Oxotetradecanoyl-CoA <=> Lauroyl-CoA + Acetyl-CoA. Lauroyl-CoA + Acetyl-CoA <=> CoA + 3-Oxotetradecanoyl-CoA (R03858, EC 2.3.1.16). Catalysed by acetyl-CoA acyltransferase: ABY42_09285.
9) Lauroyl-CoA <=> 2-trans-Dodecenoyl-CoA. Lauroyl-CoA + FAD <=> 2-trans-Dodecenoyl-CoA + FADH2 (R03857, EC 1.3.8.7). Catalysed by acyl-CoA dehydrogenase: ABY42_06955.
10) 2-trans-Dodecenoyl-CoA <=> (S)-3-Hydroxydodecanoyl-CoA. Reaction R04170.
11) (S)-3-Hydroxydodecanoyl-CoA <=> 3-Oxododecanoyl-CoA. Reaction R04741.
12) 3-Oxododecanoyl-CoA <=> Decanoyl-CoA + Acetyl-CoA. Decanoyl-CoA + Acetyl-CoA <=> CoA + 3-Oxododecanoyl-CoA (R04742, EC 2.3.1.16). Catalysed by acetyl-CoA acyltransferase: ABY42_09285.
13) Decanoyl-CoA <=> trans-Dec-2-enoyl-CoA. Decanoyl-CoA + FAD <=> trans-Dec-2-enoyl-CoA + FADH2 (R04754, EC 1.3.8.7). Catalysed by acyl-CoA dehydrogenase: ABY42_06955.
14) trans-Dec-2-enoyl-CoA <=> (S)-Hydroxydecanoyl-CoA. Reaction R04744.
15) (S)-Hydroxydecanoyl-CoA <=> 3-Oxodecanoyl-CoA. Reaction R04743.
16) 3-Oxodecanoyl-CoA <=> Octanoyl-CoA + Acetyl-CoA. Octanoyl-CoA + Acetyl-CoA <=> CoA + 3-Oxodecanoyl-CoA (R03778, EC 2.3.1.16). Catalysed by acetyl-CoA acyltransferase: ABY42_09285.
17) Octanoyl-CoA <=> trans-Oct-2-enoyl-CoA. Octanoyl-CoA + FAD <=> trans-Oct-2-enoyl-CoA + FADH2 (R03777, EC 1.3.8.7). Catalysed by acyl-CoA dehydrogenase: ABY42_06955.
18) trans-Oct-2-enoyl-CoA <=> (S)-3-Hydroxyoctanoyl-CoA. Reaction R04746.
19) (S)-3-Hydroxyoctanoyl-CoA <=> 3-Oxooctanoyl-CoA. Reaction R04745.
20) 3-Oxooctanoyl-CoA <=> Hexanoyl-CoA + Acetyl-CoA. Hexanoyl-CoA + Acetyl-CoA <=> CoA + 3-Oxooctanoyl-CoA (R04747, EC 2.3.1.16). Catalysed by acetyl-CoA acyltransferase: ABY42_09285.
21) Hexanoyl-CoA <=> trans-Hex-2-enoyl-CoA. Hexanoyl-CoA + FAD <=> trans-Hex-2-enoyl-CoA + FADH2 (R04751, EC 1.3.8.7). Catalysed by acyl-CoA dehydrogenase: ABY42_06955.
22) trans-Hex-2-enoyl-CoA <=> (S)-Hydroxyhexanoyl-CoA. Reaction R04749.
23) (S)-Hydroxyhexanoyl-CoA <=> 3-Oxohexanoyl-CoA. Reaction R04748.
24) 3-Oxohexanoyl-CoA <=> Butanoyl-CoA + Acetyl-CoA. Acetyl-CoA + Butanoyl-CoA <=> CoA + 3-Oxohexanoyl-CoA (R01177, EC 2.3.1.16, 2.3.1.9). Catalysed by acetyl-CoA C-acetyltransferase: ABY42_04005, ABY42_04960, ABY42_17430; acetyl-CoA acyltransferase: ABY42_09285.
25) Butanoyl-CoA <=> Crotonoyl-CoA. Butanoyl-CoA + FAD <=> FADH2 + Crotonoyl-CoA (R01175, EC 1.3.8.7). Catalysed by acyl-CoA dehydrogenase: ABY42_06955.
26) Crotonoyl-CoA <=> (S)-3-Hydroxybutanoyl-CoA. (S)-3-Hydroxybutanoyl-CoA <=> Crotonoyl-CoA + H2O (R03026, EC 4.2.1.150, 4.2.1.17). Catalysed by short-chain-enoyl-CoA hydratase: ABY42_06800, ABY42_17445; enoyl-CoA hydratase / 3-hydroxyacyl-CoA dehydrogenase: ABY42_14100.
27) (S)-3-Hydroxybutanoyl-CoA <=> Acetoacetyl-CoA. (S)-3-Hydroxybutanoyl-CoA + NAD+ <=> Acetoacetyl-CoA + NADH + H+ (R01975, EC 1.1.1.35). Catalysed by enoyl-CoA hydratase / 3-hydroxyacyl-CoA dehydrogenase: ABY42_14100.
28) Acetoacetyl-CoA <=> Acetyl-CoA. Reaction R00238 (ABY42_04005, ABY42_04960, ABY42_17430, ABY42_09285), as in step 1 of module M00849.

Reductive citrate cycle (Arnon-Buchanan cycle) (module M00173, partly present)
1) Acetyl-CoA <=> Pyruvate. Reaction R01196 (ABY42_06380, ABY42_06375, ABY42_04265, ABY42_04260), as in the alternative to steps 1-3 of module M00307.
2) Pyruvate <=> Phosphoenolpyruvate. ATP + Pyruvate + H2O <=> AMP + Phosphoenolpyruvate + Orthophosphate (R00199, EC 2.7.9.2). Catalysed by pyruvate, water dikinase: ABY42_03885.
3) Phosphoenolpyruvate <=> Oxaloacetate. Orthophosphate + Oxaloacetate <=> H2O + Phosphoenolpyruvate + CO2 (R00345, EC 4.1.1.31). Catalysed by phosphoenolpyruvate carboxylase: ABY42_13155.
4) Oxaloacetate <=> (S)-Malate. Reaction R00342 (ABY42_15005), as in step 6 of module M00012.
5) (S)-Malate <=> Fumarate. Reaction R01082 (aspA), as in step 6 of module M00011.
6) Fumarate <=> Succinate. Reaction R02164 (ABY42_14065, ABY42_14070), as in step 5 of module M00011.
7) Succinate <=> Succinyl-CoA. Reaction R00405 (ABY42_12320, sucC), as in step 4 of module M00011.
8) Succinyl-CoA <=> 2-Oxoglutarate. Reaction R01197 (ABY42_04265, ABY42_04260), as in the alternative to steps 1-2 of module M00011.
9) 2-Oxoglutarate <=> Isocitrate. Reaction R00267 (ABY42_12980), as in step 3 of module M00010.
10) Isocitrate <=> cis-Aconitate. Reaction R01900 (ABY42_02480, ABY42_09530), as in step 2 of module M00010.
11) cis-Aconitate <=> Citrate. Reaction R01325 (ABY42_02480, ABY42_09530), as in step 2 of module M00010.
12) Citrate <=> (3S)-Citryl-CoA. Reaction R01322.
13) (3S)-Citryl-CoA <=> Oxaloacetate + Acetyl-CoA. Reaction R00354.

Cobalamin biosynthesis, anaerobic, uroporphyrinogen III => sirohydrochlorin => cobyrinate a,c-diamide (module M00924, partly present)
1) Uroporphyrinogen III <=> Precorrin 2. 2 S-Adenosyl-L-methionine + Uroporphyrinogen III <=> 2 S-Adenosyl-L-homocysteine + Precorrin 2 (R03194, EC 2.1.1.107). Catalysed by uroporphyrin-III C-methyltransferase: ABY42_00370.
2) Precorrin 2 <=> Sirohydrochlorin. Precorrin 2 + NAD+ <=> Sirohydrochlorin + NADH + H+ (R03947, EC 1.3.1.76). Catalysed by precorrin-2 dehydrogenase: ABY42_11505.
3) Sirohydrochlorin <=> Cobalt-sirohydrochlorin. Sirohydrochlorin + Cobalt ion <=> Cobalt-sirohydrochlorin + 2 H+ (R05807, EC 4.99.1.3). Catalysed by sirohydrochlorin cobaltochelatase: ABY42_05500, ABY42_15730.
4) Cobalt-sirohydrochlorin <=> Cobalt-factor III. Cobalt-sirohydrochlorin + S-Adenosyl-L-methionine <=> Cobalt-factor III + S-Adenosyl-L-homocysteine (R05808, EC 2.1.1.151). Catalysed by precorrin-2/cobalt-factor-2 C20-methyltransferase: ABY42_15765.
5) Cobalt-factor III <=> Cobalt-precorrin 4. S-Adenosyl-L-methionine + Cobalt-factor III + Reduced acceptor <=> S-Adenosyl-L-homocysteine + Cobalt-precorrin 4 + Acceptor (R11580, EC 2.1.1.272). Catalysed by precorrin-3B C17-methyltransferase / cobalt-factor III methyltransferase: ABY42_15745, ABY42_15750.
6) Cobalt-precorrin 4 <=> Cobalt-precorrin 5A. Cobalt-precorrin 4 + S-Adenosyl-L-methionine <=> Cobalt-precorrin 5A + S-Adenosyl-L-homocysteine (R05810, EC 2.1.1.271). Catalysed by precorrin-4/cobalt-precorrin-4 C11-methyltransferase: ABY42_15760.
7) Cobalt-precorrin 5A <=> Cobalt-precorrin 5B. Cobalt-precorrin 5A + H2O <=> Cobalt-precorrin 5B + Acetaldehyde (R07772, EC 3.7.1.12). Catalysed by cobalt-precorrin 5A hydrolase: ABY42_15755.
8) Cobalt-precorrin 5B <=> Cobalt-precorrin 6. Reaction R07773.
9) Cobalt-precorrin 6 <=> Cobalt-dihydro-precorrin 6. Reaction R05812.
10) Cobalt-dihydro-precorrin 6 <=> Cobalt-precorrin 7. Cobalt-dihydro-precorrin 6 + S-Adenosyl-L-methionine <=> Cobalt-precorrin 7 + S-Adenosyl-L-homocysteine + CO2 (R07774, EC 2.1.1.196). Catalysed by cobalt-precorrin-6B (C15)-methyltransferase: ABY42_15770.
11) Cobalt-precorrin 7 <=> Cobalt-precorrin 8. Cobalt-precorrin 7 + S-Adenosyl-L-methionine <=> Cobalt-precorrin 8 + S-Adenosyl-L-homocysteine (R07775, EC 2.1.1.289). Catalysed by cobalt-precorrin-7 (C5)-methyltransferase: ABY42_15700.
12) Cobalt-precorrin 8 <=> Cobyrinate (R05814, EC 5.4.99.60). Catalysed by precorrin-8X/cobalt-precorrin-8 methylmutase: ABY42_15705.
13) Cobyrinate <=> Cob(II)yrinate a,c diamide. Cobyrinate + 2 L-Glutamine + 2 ATP + 2 H2O <=> Cob(II)yrinate a,c diamide + 2 L-Glutamate + 2 ADP + 2 Orthophosphate (R05815, EC 6.3.5.11). Catalysed by cobyrinic acid a,c-diamide synthase: ABY42_17245.

Glycolysis (Embden-Meyerhof pathway), glucose => pyruvate (module M00001, partly present)
1) alpha-D-Glucose <=> alpha-D-Glucose 6-phosphate. ATP + alpha-D-Glucose <=> ADP + alpha-D-Glucose 6-phosphate (R01786, EC 2.7.1.2). Catalysed by glucokinase: ABY42_01845.
2) alpha-D-Glucose 6-phosphate <=> D-Fructose 6-phosphate (R13199, EC 5.3.1.9). Catalysed by glucose-6-phosphate isomerase: ABY42_09585.
3) D-Fructose 6-phosphate <=> D-Fructose 1,6-bisphosphate. Reaction R00756 or R05805.
4) D-Fructose 1,6-bisphosphate <=> Glycerone phosphate + D-Glyceraldehyde 3-phosphate (R01068, EC 4.1.2.13). Catalysed by fructose-bisphosphate aldolase, class II: ABY42_07275; fructose-bisphosphate aldolase, class I: ABY42_10230; fructose-bisphosphate aldolase / 2-amino-3,7-dideoxy-D-threo-hept-6-ulosonate synthase: ABY42_03765.
5) Glycerone phosphate <=> D-Glyceraldehyde 3-phosphate. Reaction R01015 (ABY42_06355, ABY42_10235), as in step 1 of module M00002.
6) D-Glyceraldehyde 3-phosphate <=> 3-Phospho-D-glyceroyl phosphate. Reaction R01061 (ABY42_02240, ABY42_02215), as in step 2 of module M00002. Alternatively: Reaction R01063 (ABY42_02215), as in step 2 of module M00002.
7) 3-Phospho-D-glyceroyl phosphate <=> 3-Phospho-D-glycerate. Reaction R01512 (ABY42_02235), as in step 3 of module M00002.
8) 3-Phospho-D-glycerate <=> 2-Phospho-D-glycerate. Reaction R01518 (ABY42_00540, ABY42_12595, ABY42_00895), as in step 4 of module M00002.
9) 2-Phospho-D-glycerate <=> Phosphoenolpyruvate. Reaction R00658 (ABY42_13885), as in step 5 of module M00002.
10) Phosphoenolpyruvate <=> Pyruvate. Reaction R00200 (ABY42_03850), as in step 6 of module M00002.

Methylaspartate cycle (module M00740, partly present)
1) Oxaloacetate + Acetyl-CoA <=> Citrate. Reaction R00351 (ABY42_02155), as in step 1 of module M00010.
2) Citrate <=> cis-Aconitate. Reaction R01325 (ABY42_02480, ABY42_09530), as in step 2 of module M00010.
3) cis-Aconitate <=> Isocitrate. Reaction R01900 (ABY42_02480, ABY42_09530), as in step 2 of module M00010.
4) Isocitrate <=> Oxalosuccinate. Reaction R01899 (ABY42_12980), as in step 3 of module M00010.
5) Oxalosuccinate <=> 2-Oxoglutarate. Reaction R00268 (ABY42_12980), as in step 3 of module M00010.
6) 2-Oxoglutarate <=> L-Glutamate. L-Glutamate + NADP+ + H2O <=> 2-Oxoglutarate + Ammonia + NADPH + H+ (R00248, EC 1.4.1.3). Catalysed by glutamate dehydrogenase (NAD(P)+): ABY42_07065, ABY42_07075, ABY42_16905.
7) L-Glutamate <=> L-threo-3-Methylaspartate. Reaction R00262.
8) L-threo-3-Methylaspartate <=> Mesaconate. L-threo-3-Methylaspartate <=> Mesaconate + Ammonia (R03696, EC 4.3.1.2). Catalysed by methylaspartate ammonia-lyase: ABY42_16395.
9) Mesaconate <=> 2-Methylfumaryl-CoA. Reaction R10904.
10) 2-Methylfumaryl-CoA <=> L-erythro-3-Methylmalyl-CoA. Reaction R05076.
11) L-erythro-3-Methylmalyl-CoA <=> Glyoxylate. Reaction R00934.
12) Glyoxylate + Acetyl-CoA <=> L-Malyl-CoA. Reaction R00473 (ABY42_09665, ABY42_16600), as in step 5 of module M00012.
13) L-Malyl-CoA <=> (S)-Malate. Reaction R10612 (ABY42_09665, ABY42_16600), as in step 5 of module M00012.
14) (S)-Malate <=> Oxaloacetate. Reaction R00342 (ABY42_15005), as in step 6 of module M00012.

Histidine biosynthesis, PRPP => histidine (module M00026, partly present)
1) 5-Phospho-alpha-D-ribose 1-diphosphate <=> 1-(5-Phospho-D-ribosyl)-ATP. 1-(5-Phospho-D-ribosyl)-ATP + Diphosphate <=> ATP + 5-Phospho-alpha-D-ribose 1-diphosphate (R01071, EC 2.4.2.17). Catalysed by ATP phosphoribosyltransferase: ABY42_00765.
2) 1-(5-Phospho-D-ribosyl)-ATP <=> Phosphoribosyl-AMP. 1-(5-Phospho-D-ribosyl)-ATP + H2O <=> Phosphoribosyl-AMP + Diphosphate (R04035, EC 3.6.1.31). Catalysed by phosphoribosyl-ATP pyrophosphohydrolase: ABY42_01990.
3) Phosphoribosyl-AMP <=> 5-(5-Phospho-D-ribosylaminoformimino)-1-(5-phosphoribosyl)-imidazole-4-carboxamide. Phosphoribosyl-AMP + H2O <=> 5-(5-Phospho-D-ribosylaminoformimino)-1-(5-phosphoribosyl)-imidazole-4-carboxamide (R04037, EC 3.5.4.19). Catalysed by phosphoribosyl-AMP cyclohydrolase: ABY42_14920, ABY42_17885.
4) 5-(5-Phospho-D-ribosylaminoformimino)-1-(5-phosphoribosyl)-imidazole-4-carboxamide <=> N-(5'-Phospho-D-1'-ribulosylformimino)-5-amino-1-(5''-phospho-D-ribosyl)-4-imidazolecarboxamide (R04640, EC 5.3.1.16). Catalysed by phosphoribosylformimino-5-aminoimidazole carboxamide ribotide isomerase: ABY42_14905.
5) N-(5'-Phospho-D-1'-ribulosylformimino)-5-amino-1-(5''-phospho-D-ribosyl)-4-imidazolecarboxamide <=> D-erythro-1-(Imidazol-4-yl)glycerol 3-phosphate. N-(5'-Phospho-D-1'-ribulosylformimino)-5-amino-1-(5''-phospho-D-ribosyl)-4-imidazolecarboxamide + L-Glutamine <=> D-erythro-1-(Imidazol-4-yl)glycerol 3-phosphate + 1-(5'-Phosphoribosyl)-5-amino-4-imidazolecarboxamide + L-Glutamate (R04558, EC 4.3.2.10). Catalysed by imidazole glycerol-phosphate synthase subunit HisF: ABY42_05055; imidazole glycerol-phosphate synthase subunit HisH: ABY42_02060.
6) D-erythro-1-(Imidazol-4-yl)glycerol 3-phosphate <=> 3-(Imidazol-4-yl)-2-oxopropyl phosphate. D-erythro-1-(Imidazol-4-yl)glycerol 3-phosphate <=> 3-(Imidazol-4-yl)-2-oxopropyl phosphate + H2O (R03457, EC 4.2.1.19). Catalysed by imidazoleglycerol-phosphate dehydratase: ABY42_14890.
7) 3-(Imidazol-4-yl)-2-oxopropyl phosphate <=> L-Histidinol phosphate. L-Histidinol phosphate + 2-Oxoglutarate <=> 3-(Imidazol-4-yl)-2-oxopropyl phosphate + L-Glutamate (R03243, EC 2.6.1.9). Catalysed by histidinol-phosphate aminotransferase: ABY42_02775, ABY42_06320.
8) L-Histidinol phosphate <=> L-Histidinol. Reaction R03013.
9) L-Histidinol <=> L-Histidinal. L-Histidinol + NAD+ <=> L-Histidinal + NADH + H+ (R03012, EC 1.1.1.23). Catalysed by histidinol dehydrogenase: ABY42_13405.
